Cardiolipin Biosynthesis CL(18:2(9Z,12Z)/22:6(4Z,7Z,10Z,13Z,16Z,19Z)/22:5(7Z,10Z,13Z,16Z,19Z)/22:6(4Z,7Z,10Z,13Z,16Z,19Z)) (SMP0095021, PW096042)

Organism: Rattus norvegicus
Category: Metabolic

Summary
Cardiolipin (CL) is an important component of the inner mitochondrial membrane where it constitutes about 20% of the total lipid composition. It is essential for the optimal function of numerous enzymes that are involved in mitochondrial energy metabolism (Wikipedia). Cardiolipin biosynthesis occurs mainly in the mitochondria, but there also exists an alternative synthesis route for CDP-diacylglycerol that takes place in the endoplasmic reticulum. This second route may supplement this pathway. All membrane-localized enzymes are coloured dark green in the image. First, dihydroxyacetone phosphate (or glycerone phosphate) from glycolysis is used by the cytosolic enzyme glycerol-3-phosphate dehydrogenase [NAD(+)] to synthesize sn-glycerol 3-phosphate. Second, the mitochondrial outer membrane enzyme glycerol-3-phosphate acyltransferase esterifies an acyl-group to the sn-1 position of sn-glycerol 3-phosphate to form 1-acyl-sn-glycerol 3-phosphate (lysophosphatidic acid or LPA). Third, the enzyme 1-acyl-sn-glycerol-3-phosphate acyltransferase converts LPA into phosphatidic acid (PA or 1,2-diacyl-sn-glycerol 3-phosphate) by esterifying an acyl-group to the sn-2 position of the glycerol backbone. PA is then transferred to the inner mitochondrial membrane to continue cardiolipin synthesis. Fourth, magnesium-dependent phosphatidate cytidylyltransferase catalyzes the conversion of PA into CDP-diacylglycerol. Fifth, CDP-diacylglycerol--glycerol-3-phosphate 3-phosphatidyltransferase synthesizes phosphatidylglycerophosphate (PGP). Sixth, phosphatidylglycerophosphatase and protein-tyrosine phosphatase dephosphorylates PGP to form phosphatidylglycerol (PG). Last, cardiolipin synthase catalyzes the synthesis of cardiolipin by transferring a phosphatidyl group from a second CDP-diacylglycerol to PG. It requires a divalent metal cation cofactor.

Reactions and transport
1. NADH + Dihydroxyacetone phosphate + Hydrogen Ion => NAD + Glycerol 3-phosphate; catalyst: Glycerol-3-phosphate dehydrogenase [NAD(+)], cytoplasmic (Gpd1l)
2. Linoleoyl-CoA + Glycerol 3-phosphate => Coenzyme A + LPA(18:2(9Z,12Z)/0:0); catalyst: Glycerol-3-phosphate acyltransferase 2, mitochondrial (Gpat2)
3. Docosahexaenoyl-CoA + LPA(18:2(9Z,12Z)/0:0) => Coenzyme A + PA(18:2(9Z,12Z)/22:6(4Z,7Z,10Z,13Z,16Z,19Z)); catalyst: 1-acylglycerol-3-phosphate O-acyltransferase 1
4. Transport: PA(18:2(9Z,12Z)/22:6(4Z,7Z,10Z,13Z,16Z,19Z)) [Mitochondrial Outer Membrane] => PA(18:2(9Z,12Z)/22:6(4Z,7Z,10Z,13Z,16Z,19Z)) [Mitochondrial Inner Membrane]
5. Cytidine triphosphate + PA(18:2(9Z,12Z)/22:6(4Z,7Z,10Z,13Z,16Z,19Z)) => CDP-DG(18:2(9Z,12Z)/22:6(4Z,7Z,10Z,13Z,16Z,19Z)) + Pyrophosphate; catalyst: Phosphatidate cytidylyltransferase (Cds2); EC 2.7.7.41
6. CDP-DG(18:2(9Z,12Z)/22:6(4Z,7Z,10Z,13Z,16Z,19Z)) + Glycerol 3-phosphate => Cytidine monophosphate + PGP(18:2(9Z,12Z)/22:6(4Z,7Z,10Z,13Z,16Z,19Z)); catalyst: CDP-diacylglycerol--glycerol-3-phosphate 3-phosphatidyltransferase (Pgs1); EC 2.7.8.5
7. Water + PGP(18:2(9Z,12Z)/22:6(4Z,7Z,10Z,13Z,16Z,19Z)) => PG(18:2(9Z,12Z)/22:6(4Z,7Z,10Z,13Z,16Z,19Z)) + Phosphate; catalyst: Phosphatidylglycerophosphatase and protein-tyrosine phosphatase 1 (Ptpmt1)
8. PG(18:2(9Z,12Z)/22:6(4Z,7Z,10Z,13Z,16Z,19Z)) + CDP-DG(22:5(7Z,10Z,13Z,16Z,19Z)/22:6(4Z,7Z,10Z,13Z,16Z,19Z)) => Cytidine monophosphate + CL(18:2(9Z,12Z)/22:6(4Z,7Z,10Z,13Z,16Z,19Z)/22:5(7Z,10Z,13Z,16Z,19Z)/22:6(4Z,7Z,10Z,13Z,16Z,19Z)); catalyst: Cardiolipin synthase (CMP-forming) (Crls1)

Linked pathways
Glycolysis via Dihydroxyacetone phosphate

Proteins
Phosphatidate cytidylyltransferase (Cds2, G3V8W2); Phosphatidylglycerophosphatase and protein-tyrosine phosphatase 1 (Ptpmt1, G3V7B6); CDP-diacylglycerol--glycerol-3-phosphate 3-phosphatidyltransferase (Pgs1, D4A5W8); Cardiolipin synthase (CMP-forming) (Crls1, Q5U2V5); Glycerol-3-phosphate dehydrogenase [NAD(+)] (Gpd1l, D3ZAP9); Glycerol-3-phosphate acyltransferase 2, mitochondrial (Gpat2, D3ZI76); 1-acylglycerol-3-phosphate O-acyltransferase 1

Metabolites
CDP-DG(18:2(9Z,12Z)/22:6(4Z,7Z,10Z,13Z,16Z,19Z)); CDP-DG(22:5(7Z,10Z,13Z,16Z,19Z)/22:6(4Z,7Z,10Z,13Z,16Z,19Z)); CL(18:2(9Z,12Z)/22:6(4Z,7Z,10Z,13Z,16Z,19Z)/22:5(7Z,10Z,13Z,16Z,19Z)/22:6(4Z,7Z,10Z,13Z,16Z,19Z)); Coenzyme A; Cytidine monophosphate; Cytidine triphosphate; Dihydroxyacetone phosphate; Docosahexaenoyl-CoA; Glycerol 3-phosphate; Hydrogen Ion; LPA(18:2(9Z,12Z)/0:0); Linoleoyl-CoA; NAD; NADH; PA(18:2(9Z,12Z)/22:6(4Z,7Z,10Z,13Z,16Z,19Z)); PG(18:2(9Z,12Z)/22:6(4Z,7Z,10Z,13Z,16Z,19Z)); PGP(18:2(9Z,12Z)/22:6(4Z,7Z,10Z,13Z,16Z,19Z)); Phosphate; Pyrophosphate; Water